# Cardiolipin Biosynthesis CL(18:1(9Z)/20:3(11Z,14Z,17Z)/20:4(5Z,8Z,11Z,14Z)/16:0) (SMP0654290)

Organism: Rattus norvegicus
Category: Metabolite Pathway / Metabolic
Propagated by homology from SMP0215466

## Summary
Cardiolipin (CL) is an important component of the inner mitochondrial membrane where it constitutes about 20% of the total lipid composition. It is essential for the optimal function of numerous enzymes that are involved in mitochondrial energy metabolism (Wikipedia). Cardiolipin biosynthesis occurs mainly in the mitochondria, but there also exists an alternative synthesis route for CDP-diacylglycerol that takes place in the endoplasmic reticulum. This second route may supplement this pathway. All membrane-localized enzymes are coloured dark green in the image. First, dihydroxyacetone phosphate (or glycerone phosphate) from glycolysis is used by the cytosolic enzyme glycerol-3-phosphate dehydrogenase [NAD(+)] to synthesize sn-glycerol 3-phosphate. Second, the mitochondrial outer membrane enzyme glycerol-3-phosphate acyltransferase esterifies an acyl-group to the sn-1 position of sn-glycerol 3-phosphate to form 1-acyl-sn-glycerol 3-phosphate (lysophosphatidic acid or LPA). Third, the enzyme 1-acyl-sn-glycerol-3-phosphate acyltransferase converts LPA into phosphatidic acid (PA or 1,2-diacyl-sn-glycerol 3-phosphate) by esterifying an acyl-group to the sn-2 position of the glycerol backbone. PA is then transferred to the inner mitochondrial membrane to continue cardiolipin synthesis. Fourth, magnesium-dependent phosphatidate cytidylyltransferase catalyzes the conversion of PA into CDP-diacylglycerol. Fifth, CDP-diacylglycerol--glycerol-3-phosphate 3-phosphatidyltransferase synthesizes phosphatidylglycerophosphate (PGP). Sixth, phosphatidylglycerophosphatase and protein-tyrosine phosphatase dephosphorylates PGP to form phosphatidylglycerol (PG). Last, cardiolipin synthase catalyzes the synthesis of cardiolipin by transferring a phosphatidyl group from a second CDP-diacylglycerol to PG. It requires a divalent metal cation cofactor.

## References
PMID 15057822, PMID 22673903, PMID 15489334, PMID 15632090